Pathway: Monobactam biosynthesis - Rhodococcus sp. M8-35
KEGG pathway rhmz00261
Organism: Rhodococcus sp. M8-35 (Prokaryotes > Bacteria > Actinomycetota > Rhodococcus)
The steps and any description are KEGG's general ones. This genome's genes are matched to them by orthology.
Only part of this genome's gene assignments is listed here.
Class: Metabolism > Biosynthesis of other secondary metabolites

Monobactams are beta-lactam antibiotics containing a monocyclic beta-lactam nucleus, which is structurally different from penicillin and cephalosporin core structures with another fused ring. This diagram shows biosynthesis of nocardicin A, a naturally occurring monobactam, via the pentapeptide formed by condensation of L-4-hydroxyphenylglycine (L-pHPG), L-arginine and L-serine. Other naturally occurring monobactams are also shown but the biosynthetic pathway is not yet fully characterized. Sulfazecin and other 3-aminomonobactamic acid derivatives are derived from serine or threonine, and tabtoxinine-beta-lactam is a phytotoxin. Aztreonam, a synthetic monobactam originally isolated as SQ 26,180 from Chromobacterium violaceum, is the first clinically used monobactam.

## Reactions
  Sulfate => Adenylyl sulfate. ATP + Sulfate <=> Diphosphate + Adenylyl sulfate (R00529, EC 2.7.7.4). Catalysed by sulfate adenylyltransferase subunit 2: cysD (QWU03_06500), cysD (QWU03_28655).
  (2S,4S)-4-Hydroxy-2,3,4,5-tetrahydrodipicolinate => 2,3,4,5-Tetrahydrodipicolinate. 2,3,4,5-Tetrahydrodipicolinate + NAD+ + H2O <=> (2S,4S)-4-Hydroxy-2,3,4,5-tetrahydrodipicolinate + NADH + H+ (R04198, EC 1.17.1.8). Catalysed by 4-hydroxy-tetrahydrodipicolinate reductase: dapB (QWU03_02140).
  (2S,4S)-4-Hydroxy-2,3,4,5-tetrahydrodipicolinate => 2,3,4,5-Tetrahydrodipicolinate. 2,3,4,5-Tetrahydrodipicolinate + NADP+ + H2O <=> (2S,4S)-4-Hydroxy-2,3,4,5-tetrahydrodipicolinate + NADPH + H+ (R04199, EC 1.17.1.8). Catalysed by 4-hydroxy-tetrahydrodipicolinate reductase: dapB.
